One subsystem of cmtKEGG (sysbiomics/Cordyceps_militaris-GEM), a genome-scale metabolic model of an organism or community that the file does not name: 13 reactions and 17 genes.

- H2O + NADP+ + 2,5-Dioxopentanoate <-> NADPH + 2-Oxoglutarate + H+ in the system. 2,5-dioxopentanoate:NADP+ 5-oxidoreductase (EC 1.2.1.3, 1.2.1.26), encoded by CCM_05126 or CCM_08475. Included by getKEGGModelFromOrganism (without HMMs)
- UTP + D-Glucose 1-phosphate <-> Diphosphate + UDP-glucose in the system. UTP:alpha-D-glucose-1-phosphate uridylyltransferase (EC 2.7.7.9, 2.7.7.64), encoded by CCM_06235. Included by getKEGGModelFromOrganism (without HMMs)
- H2O + 2 NAD+ + UDP-glucose <-> 2 NADH + 2 H+ + UDP-glucuronate in the system. UDP-glucose:NAD+ 6-oxidoreductase (EC 1.1.1.22), encoded by CCM_01686. Included by getKEGGModelFromOrganism (without HMMs)
- NADP+ + L-Gulonate <-> NADPH + H+ + D-Glucuronate in the system. L-gulonate:NADP+ 6-oxidoreductase (EC 1.1.1.2, 1.1.1.19), encoded by CCM_02761 or CCM_07382. Included by getKEGGModelFromOrganism (without HMMs)
- D-Ribulose 5-phosphate <-> D-Xylulose 5-phosphate in the system. D-Ribulose-5-phosphate 3-epimerase (EC 5.1.3.1), encoded by CCM_09525. Included by getKEGGModelFromOrganism (without HMMs)
- ATP + D-Xylulose <-> ADP + D-Xylulose 5-phosphate in the system. ATP:D-xylulose 5-phosphotransferase (EC 2.7.1.17), encoded by CCM_09684. Included by getKEGGModelFromOrganism (without HMMs)
- NAD+ + 2-Dehydro-3-deoxy-D-gluconate <-> NADH + H+ + (4S)-4,6-Dihydroxy-2,5-dioxohexanoate in the system. 2-Dehydro-3-deoxy-D-gluconate:NAD+ 5-oxidoreductase (EC 1.1.1.125, 1.1.1.127), encoded by CCM_06562. Included by getKEGGModelFromOrganism (without HMMs)
- NAD+ + Xylitol <-> NADH + H+ + D-Xylulose in the system. xylitol:NAD+ 2-oxidoreductase (D-xylulose-forming) (EC 1.1.1.9, 1.1.1.14), encoded by CCM_05393 or CCM_06561 or CCM_03621 or CCM_06993. Included by getKEGGModelFromOrganism (without HMMs)
- NADP+ + L-Galactonate <-> NADPH + H+ + D-Galacturonate in the system. L-galactonate:NADP+ oxidoreductase (EC 1.1.1.365, 1.1.1.-), encoded by CCM_03106. Included by getKEGGModelFromOrganism (without HMMs)
- NAD+ + L-Galactonate <-> NADH + H+ + D-Galacturonate in the system. L-galactonate:NAD+ oxidoreductase (EC 1.1.1.-), encoded by CCM_03106. Included by getKEGGModelFromOrganism (without HMMs)
- L-Galactonate <-> H2O + 2-Dehydro-3-deoxy-L-galactonate in the system. L-galactonate hydro-lyase (2-dehydro-3-deoxy-L-galactonate-forming) (EC 4.2.1.146), encoded by CCM_00320. Included by getKEGGModelFromOrganism (without HMMs)
- 2-Dehydro-3-deoxy-L-galactonate <-> Pyruvate + L-Glyceraldehyde in the system. 2-dehydro-3-deoxy-L-galactonate L-glyceraldehyde-lyase (pyruvate-forming) (EC 4.1.2.54), encoded by CCM_03105. Included by getKEGGModelFromOrganism (without HMMs)
- NADPH + H+ + L-Glyceraldehyde <-> NADP+ + Glycerol in the system. glycerol:NADP+ oxidoreductase (D/L-glyceraldehyde-forming) (EC 1.1.1.372), encoded by CCM_08044. Included by getKEGGModelFromOrganism (without HMMs)

Genes: CCM_05126, CCM_08475, CCM_01686, CCM_06235, CCM_02761, CCM_07382, CCM_09525, CCM_06562, CCM_09684, CCM_05393, CCM_06561, CCM_03621, CCM_06993, CCM_03106, CCM_00320, CCM_03105, CCM_08044

Subsystem: Pentose and glucuronate interconversions